A KEGG organism pathway
Organism: Mesorhizobium sp. M9A.F.Ca.ET.002.03.1.2 (Prokaryotes > Bacteria > Alphaproteobacteria > Mesorhizobium)
Derived from the reference map by orthology, which does not show that the pathway is active here.

[Reactions]
- Geranylgeranyl diphosphate => Prephytoene diphosphate. 2 Geranylgeranyl diphosphate <=> Diphosphate + Prephytoene diphosphate (R02065, EC 2.5.1.32). Catalysed by 15-cis-phytoene synthase: EJ066_21755.
- Prephytoene diphosphate => 15-cis-Phytoene. Prephytoene diphosphate <=> Diphosphate + 15-cis-Phytoene (R04218, EC 2.5.1.32). Catalysed by 15-cis-phytoene synthase: EJ066_21755.
- Prephytoene diphosphate => 15-cis-Phytoene. Prephytoene diphosphate <=> all-trans-Phytoene + Diphosphate (R07270, EC 2.5.1.32). Catalysed by 15-cis-phytoene synthase: EJ066_21755.

Name of this pathway: Carotenoid biosynthesis - Mesorhizobium sp. M9A.F.Ca.ET.002.03.1.2
KEGG pathway mesm00906
Class: Metabolism > Metabolism of terpenoids and polyketides
